One subsystem of SRR9222392.asm1 (Gibbons-Lab/2021_microbiome_course_data), a genome-scale metabolic model of an organism or community that the file does not name: 3 reactions and 4 genes.
The model file names no subsystems; reactions are grouped by the subsystem or pathway that their identifiers have in BiGG, VMH, KEGG or MetaCyc, so a group may be only a fragment of its pathway.

reaction | equation | compartment | EC | gene rule | PMID
Acid phosphatase (FMN) | FMN C17H19N4O9P + H2O -> Phosphate + Riboflavin C17H20N4O6 | cytosol | 3.1.3.102, 3.1.3.2 | k79_568_1 or k79_614_19 or k79_868_77 | -
GTP cyclohydrolase II | GTP + 3 H2O -> 2 5 Diamino 6 hydroxy 4 5 phosphoribosylamino pyrimidine + Formate + 2 H+ + Diphosphate | cytosol | - | - | -
Diaminohydroxyphosphoribosylaminopyrimidine deaminase | 2 5 Diamino 6 hydroxy 4 5 phosphoribosylamino pyrimidine + H2O + H+ -> 5-Amino-6-(5'-phosphoribosylamino)uracil + Ammonium | cytosol | - | k79_431_4 | -

Subsystem: Riboflavin metabolism